Glyoxylate and dicarboxylate metabolism in Anaerobaculum hydrogeniformans OS1, ATCC BAA-1850
Subsystem of AGORA 1.03 Anaerobaculum hydrogeniformans OS1, ATCC BAA-1850, a genome-scale metabolic model of Anaerobaculum hydrogeniformans OS1, ATCC BAA-1850. It holds 6 reactions and 5 genes.

1. formamidase, EC 3.5.1.49
   Formamide + H2O => Formate + Ammonium  (cytosol)

2. Glycolate dehydrogenase (NAD), EC 1.1.1.26, 1.1.1.29, 1.1.1.79
   glyoxylate + H+ + NADH => glycolate + NAD+  (cytosol)
   Genes: 592015.5.peg.1524

3. Glycolate Dehydrogenase (NADP), EC 1.1.1.79
   glyoxylate + H+ + NADPH => glycolate + NADP+  (cytosol)
   Genes: 592015.5.peg.1524

4. hydroxypyruvate isomerase, EC 5.3.1.22
   3-hydroxypyruvate <=> 2-Hydroxy-3-oxopropanoate  (cytosol)
   Genes: 592015.5.peg.2176

5. Phosphoglycolate Phosphatase, EC 3.1.3.18
   2-phosphonatoglycolate(3-) + H2O => glycolate + phosphate  (cytosol)
   Genes: 592015.5.peg.1191

6. L(+)-tartrate dehydratase, EC 4.2.1.32
   L-tartrate => H2O + Oxaloacetate  (cytosol)
   Genes: 592015.5.peg.1985 and 592015.5.peg.1986

Genes: 592015.5.peg.1524, 592015.5.peg.2176, 592015.5.peg.1191, 592015.5.peg.1985, 592015.5.peg.1986